2702.154 (emmamglass/bacterialvaginosis_interactions): Pantothenate and CoA biosynthesis
Organism: Gardnerella vaginalis
9 reactions and 7 genes.
The model file names no subsystems; reactions are grouped by the subsystem or pathway that their identifiers have in BiGG, VMH, KEGG or MetaCyc, so a group may be only a fragment of its pathway.
Gene identifiers with a prefix, such as gvh:HMPREF9231_0309, appear to be sequence matches in KEGG and can belong to other species.

reaction | equation | compartment | EC | gene rule | PMID
CoA:apo-[acyl-carrier-protein] pantetheinephosphotransferase | CoA + apo-ACP ⇌ Adenosine 3-5-bisphosphate + ACP | cytosol | 2.7.8.-, 2.7.8.7 | gvh:HMPREF9231_0309 | -
(R)-Pantoate:NADP+ 2-oxidoreductase | Pantoate + NADP ⇌ 2-Dehydropantoate + NADPH + H+ | cytosol | 1.1.1.169 | gvh:HMPREF9231_0081 | -
Acetolactate Synthase | 2 Pyruvate + H+ → ALCTT + CO2 | cytosol | 2.2.1.6 | gvh:HMPREF9231_0674 | -
ATP:pantothenate 4'-phosphotransferase | Pantetheine + ATP ⇌ Phosphopantetheine + ADP + H+ | cytosol | 2.7.1.33, 2.7.1.34 | gvh:HMPREF9231_0649 | -
Pantetheine-Phosphate Adenylyltransferase | Phosphopantetheine + ATP → PPi + Dephospho-CoA | cytosol | 2.7.7.3 | gvh:HMPREF9231_0402 | -
Dephospho-Coa Kinase | Dephospho-CoA + ATP → ADP + CoA + H+ | cytosol | 2.7.1.24 | gva:HMPREF0424_0605 or gvh:HMPREF9231_0594 | -
ATP:pantothenate 4'-phosphotransferase | N-Pantothenoylcysteine + ATP ⇌ (R)-4'-Phosphopantothenoyl-L-cysteine + ADP + H+ | cytosol | 2.7.1.33 | gvh:HMPREF9231_0649 | -
(R)-pantetheine amidohydrolase | H2O + Pantetheine ⇌ PAN + Cysteamine | cytosol | 3.5.1.92 | - | -
ATP:pantothenate 4'-phosphotransferase | PAN + ATP ⇌ 4-phosphopantothenate + ADP + H+ | cytosol | 2.7.1.33 | gvh:HMPREF9231_0649 | -

Genes: gvh:HMPREF9231_0309, gva:HMPREF0424_0605, gvh:HMPREF9231_0594, gvh:HMPREF9231_0081, gvh:HMPREF9231_0674, gvh:HMPREF9231_0402, gvh:HMPREF9231_0649